Arginine and proline metabolism - Candidatus Filomicrobium marinum W
KEGG pathway fil00330
Organism: Candidatus Filomicrobium marinum W (Prokaryotes > Bacteria > Alphaproteobacteria > Filomicrobium)
The steps and any description are KEGG's general ones. This genome's genes are matched to them by orthology.
Class: Metabolism > Amino acid metabolism

## Proline biosynthesis, glutamate => proline (module M00015, complete in this genome)
1. L-Glutamate => L-Glutamyl 5-phosphate. ATP + L-Glutamate <=> ADP + L-Glutamyl 5-phosphate (R00239, EC 2.7.2.11). Catalysed by glutamate 5-kinase: proB (BN1229_v1_1383).
2. L-Glutamyl 5-phosphate => L-Glutamate 5-semialdehyde. L-Glutamate 5-semialdehyde + Orthophosphate + NADP+ <=> L-Glutamyl 5-phosphate + NADPH + H+ (R03313, EC 1.2.1.41). Catalysed by glutamate-5-semialdehyde dehydrogenase: proA (BN1229_v1_1382).
3. L-Glutamate 5-semialdehyde <=> (S)-1-Pyrroline-5-carboxylate. L-Glutamate 5-semialdehyde <=> (S)-1-Pyrroline-5-carboxylate + H2O (R03314). Non-enzymatic.
4. (S)-1-Pyrroline-5-carboxylate <=> L-Proline. L-Proline + NADP+ <=> (S)-1-Pyrroline-5-carboxylate + NADPH + H+ (R01251, EC 1.5.1.2). Catalysed by pyrroline-5-carboxylate reductase: proC (BN1229_v1_3477).

## Proline degradation, proline => glutamate (module M00970, complete in this genome)
1. L-Proline => (S)-1-Pyrroline-5-carboxylate. L-Proline + Quinone <=> (S)-1-Pyrroline-5-carboxylate + Hydroquinone (R01253, EC 1.5.5.2). Catalysed by RHH-type transcriptional regulator, proline utilization regulon repressor / proline dehydrogenase / delta 1-pyrroline-5-carboxylate dehydrogenase: BN1229_v1_0321.
2. (S)-1-Pyrroline-5-carboxylate <=> L-Glutamate 5-semialdehyde. L-Glutamate 5-semialdehyde <=> (S)-1-Pyrroline-5-carboxylate + H2O (R03314). Non-enzymatic.
3. L-Glutamate 5-semialdehyde => L-Glutamate. L-Glutamate 5-semialdehyde + NADP+ + H2O <=> L-Glutamate + NADPH + H+ (R13148, EC 1.2.1.88). Catalysed by RHH-type transcriptional regulator, proline utilization regulon repressor / proline dehydrogenase / delta 1-pyrroline-5-carboxylate dehydrogenase: BN1229_v1_0321.

## Polyamine biosynthesis, arginine => agmatine => putrescine => spermidine (module M00133, partly present)
1. L-Arginine => Agmatine. Reaction R00566. No gene is listed for this step.
2. Agmatine => Putrescine. Reaction R01157. No gene is listed for this step.
3. New starting compound: S-Adenosyl-L-methionine => S-Adenosylmethioninamine. S-Adenosyl-L-methionine + H+ <=> S-Adenosylmethioninamine + CO2 (R00178, EC 4.1.1.50). Catalysed by S-adenosylmethionine decarboxylase: speH (BN1229_v1_1563).
4. S-Adenosylmethioninamine + Putrescine => Spermidine. S-Adenosylmethioninamine + Putrescine <=> 5'-Methylthioadenosine + Spermidine (R01920, EC 2.5.1.16). Catalysed by spermidine synthase: speE (BN1229_v1_1564).

## Further reactions
  (S)-1-Pyrroline-5-carboxylate <=> L-Proline. L-Proline + NAD+ <=> (S)-1-Pyrroline-5-carboxylate + NADH + H+ (R01248, EC 1.5.1.2). Catalysed by pyrroline-5-carboxylate reductase: proC.
  L-Ornithine => Putrescine. L-Ornithine <=> Putrescine + CO2 (R00670, EC 4.1.1.17). Catalysed by ornithine decarboxylase: BN1229_v1_2597.
  N1-(3-Aminopropyl)agmatine => Urea + Spermidine. N1-(3-Aminopropyl)agmatine + H2O <=> Spermidine + Urea (R10347, EC 3.5.3.24). Catalysed by N1-aminopropylagmatine ureohydrolase: sepB (BN1229_v1_2598).
  L-Glutamate 5-semialdehyde => L-Glutamate. L-Glutamate 5-semialdehyde + NAD+ + H2O <=> L-Glutamate + NADH + H+ (R00245, EC 1.2.1.88). Catalysed by RHH-type transcriptional regulator, proline utilization regulon repressor / proline dehydrogenase / delta 1-pyrroline-5-carboxylate dehydrogenase: BN1229_v1_0321.
  (S)-1-Pyrroline-5-carboxylate => L-Glutamate. (S)-1-Pyrroline-5-carboxylate + NAD+ + 2 H2O <=> L-Glutamate + NADH + H+ (R00707, EC 1.2.1.88). Catalysed by RHH-type transcriptional regulator, proline utilization regulon repressor / proline dehydrogenase / delta 1-pyrroline-5-carboxylate dehydrogenase: BN1229_v1_0321.
  L-1-Pyrroline-3-hydroxy-5-carboxylate => Hydroxyproline. Hydroxyproline + NAD+ <=> L-1-Pyrroline-3-hydroxy-5-carboxylate + NADH + H+ (R03291, EC 1.5.1.2). Catalysed by pyrroline-5-carboxylate reductase: proC.
  L-1-Pyrroline-3-hydroxy-5-carboxylate => Hydroxyproline. Hydroxyproline + NADP+ <=> L-1-Pyrroline-3-hydroxy-5-carboxylate + NADPH + H+ (R03293, EC 1.5.1.2). Catalysed by pyrroline-5-carboxylate reductase: proC.
  L-4-Hydroxyglutamate semialdehyde => L-erythro-4-Hydroxyglutamate. L-erythro-4-Hydroxyglutamate + NADH + H+ <=> L-4-Hydroxyglutamate semialdehyde + NAD+ + H2O (R05051, EC 1.2.1.88). Catalysed by RHH-type transcriptional regulator, proline utilization regulon repressor / proline dehydrogenase / delta 1-pyrroline-5-carboxylate dehydrogenase: BN1229_v1_0321.
  L-erythro-4-Hydroxyglutamate => (4R)-4-Hydroxy-2-oxoglutarate. L-erythro-4-Hydroxyglutamate + 2-Oxoglutarate <=> (4R)-4-Hydroxy-2-oxoglutarate + L-Glutamate (R05052, EC 2.6.1.1). Catalysed by aspartate aminotransferase: aatA (BN1229_v1_3369).
  L-erythro-4-Hydroxyglutamate => (4R)-4-Hydroxy-2-oxoglutarate. D-Aspartate + (4R)-4-Hydroxy-2-oxoglutarate <=> Oxaloacetate + L-erythro-4-Hydroxyglutamate (R05053, EC 2.6.1.21). Catalysed by D-alanine transaminase: BN1229_v1_2792.
  L-1-Pyrroline-3-hydroxy-5-carboxylate => L-erythro-4-Hydroxyglutamate. L-1-Pyrroline-3-hydroxy-5-carboxylate + NAD+ + 2 H2O <=> L-erythro-4-Hydroxyglutamate + NADH + H+ (R04444, EC 1.2.1.88). Catalysed by RHH-type transcriptional regulator, proline utilization regulon repressor / proline dehydrogenase / delta 1-pyrroline-5-carboxylate dehydrogenase: BN1229_v1_0321.
  L-1-Pyrroline-3-hydroxy-5-carboxylate => L-erythro-4-Hydroxyglutamate. L-1-Pyrroline-3-hydroxy-5-carboxylate + NADP+ + 2 H2O <=> L-erythro-4-Hydroxyglutamate + NADPH + H+ (R04445, EC 1.2.1.88). Catalysed by RHH-type transcriptional regulator, proline utilization regulon repressor / proline dehydrogenase / delta 1-pyrroline-5-carboxylate dehydrogenase: BN1229_v1_0321.
  Peptide => L-Proline. Peptide + H2O <=> L-Proline + Peptide (R00135, EC 3.4.11.5). Catalysed by proline iminopeptidase: pip (BN1229_v1_2718).

## Modules complete in this genome
  Proline biosynthesis, glutamate => proline (M00015)
  Proline degradation, proline => glutamate (M00970)
